Pathway: RNA degradation - Lactiplantibacillus plantarum ST-III
KEGG pathway lps03018
Organism: Lactiplantibacillus plantarum ST-III (Prokaryotes > Bacteria > Bacilli > Lactiplantibacillus)
The steps and any description are KEGG's general ones. This genome's genes are matched to them by orthology.
Class: Genetic Information Processing > Folding, sorting and degradation

The correct processing, quality control and turnover of cellular RNA molecules are critical to many aspects in the expression of genetic information. In eukaryotes, two major pathways of mRNA decay exist and both pathways are initiated by poly(A) shortening of the mRNA. In the 5' to 3' pathway, this is followed by decapping which then permits the 5' to 3' exonucleolytic degradation of transcripts. In the 3' to 5' pathway, the exosome, a large multisubunit complex, plays a key role. The exosome exists in archaeal cells, too. In bacteria, endoribonuclease E, a key enzyme involved in RNA decay and processing, organizes a protein complex called degradosome. RNase E or R interacts with the phosphate-dependent exoribonuclease polynucleotide phosphorylase, DEAD-box helicases, and additional factors in the RNA-degrading complex.

Genes
* eno (LPST_C0617): phosphopyruvate hydratase [K01689; EC 4.2.1.11]
* eno (LPST_C1543): phosphopyruvate hydratase [K01689; EC 4.2.1.11]
* LPST_C0622: ribonuclease R [K12573; EC 3.1.13.1]
* rhe1 (LPST_C0423): ATP-dependent RNA helicase [K05592; EC 5.6.2.7]
* recQ1 (LPST_C0773): ATP-dependent DNA helicase RecQ [K03654; EC 5.6.2.4]
* recQ2 (LPST_C1513): ATP-dependent DNA helicase RecQ [K03654; EC 5.6.2.4]
* rho (LPST_C0415): transcription termination factor Rho [K03628]
* LPST_C1904: 2,3-cyclic-nucleotide 2-phosphodiesterase [K18682; EC 3.1.-.-]
* LPST_C1752: metallo-beta-lactamase superfamily protein (putative) [K12574; EC 3.1.-.-]
* LPST_C1782: metallo-beta-lactamase superfamily protein (putative) [K12574; EC 3.1.-.-]
* pfkA (LPST_C1524): 6-phosphofructokinase [K00850; EC 2.7.1.11]
* dnaK (LPST_C1617): molecular chaperone DnaK [K04043]
* groEL (LPST_C0557): chaperonin GroEL [K04077; EC 5.6.1.7]
* ppk (LPST_C0660): polyphosphate kinase [K00937; EC 2.7.4.1]
